One subsystem of SRR9222212.asm1 (Gibbons-Lab/2021_microbiome_course_data), a genome-scale metabolic model of an organism or community that the file does not name: 17 reactions and 11 genes.
The model file names no subsystems; reactions are grouped by the subsystem or pathway that their identifiers have in BiGG, VMH, KEGG or MetaCyc, so a group may be only a fragment of its pathway.

1. Tetrahydrodipicolinate acetyltransferase, EC 2.3.1.-, 2.3.1.89
   Acetyl-CoA + H2O + 2,3,4,5-Tetrahydrodipicolinate ⇌ N Acetyl L 2 amino 6 oxopimelate + CoA  (cytosol)

2. Acetyl L L diaminopimelate aminotransferase
   N Acetyl L 2 amino 6 oxopimelate + L-Glutamate → N6 Acetyl LL 2 6 diaminopimelate + 2-Oxoglutarate  (cytosol)
   Genes: k141_253_26

3. N6 acetyl LL 2 6 diaminoheptanedioate amidohydrolase
   N6 Acetyl LL 2 6 diaminopimelate + H2O ⇌ LL-2,6-Diaminoheptanedioate + Acetate  (cytosol)

4. Histidinol phosphate transaminase, EC 2.6.1.9
   L-Glutamate + 3-(Imidazol-4-yl)-2-oxopropyl phosphate ⇌ 2-Oxoglutarate + L-Histidinol phosphate  (cytosol)
   Genes: k141_89_10 or k141_89_8

5. Dihydroxy acid dehydratase  2 3 dihydroxy 3 methylpentanoate
   (R)-2,3-Dihydroxy-3-methylpentanoate → R 2 Oxo 3 methylpentanoate + H2O  (cytosol)
   Genes: k141_77_9

6. Isoleucine dehydrogenase, EC 1.4.1.20, 1.4.1.9
   H2O + L-Isoleucine + NAD+ ⇌ R 2 Oxo 3 methylpentanoate + H+ + NADH + Ammonium  (cytosol)

7. Imidazole glycerol 3 phosphate synthase, EC 2.4.2.-, 4.1.3.-
   L-Glutamine + 5-[(5-phospho-1-deoxyribulos-1-ylamino)methylideneamino]-1-(5-phosphoribosyl)imidazole-4-carboxamide → 5-Amino-1-(5-Phospho-D-ribosyl)imidazole-4-carboxamide + D-erythro-1-(Imidazol-4-yl)glycerol 3-phosphate + L-Glutamate + H+  (cytosol)
   Genes: k141_89_6 or (k141_89_6 and k141_89_8)

8. Imidazoleglycerol phosphate dehydratase, EC 4.2.1.19
   D-erythro-1-(Imidazol-4-yl)glycerol 3-phosphate → H2O + 3-(Imidazol-4-yl)-2-oxopropyl phosphate  (cytosol)
   Genes: k141_89_9

9. L methionine S oxide reductase  trdrd, EC 1.8.4.13, 1.8.4.14
   L Methionine S oxide + Reduced thioredoxin → H2O + L-Methionine + Oxidized thioredoxin  (cytosol)
   Genes: k141_133_9

10. L methionine R oxide  H2O2
   Hydrogen peroxide + L-Methionine → H2O + L methionine R oxide  (cytosol)
   Genes: k141_133_9

11. L methionine R oxide reductase  trdrd
   L methionine R oxide + Reduced thioredoxin → H2O + L-Methionine + Oxidized thioredoxin  (cytosol)
   Genes: k141_133_9

12. Ornithine carbamoyltransferase, EC 2.1.3.3
   Carbamoyl phosphate + L Ornithine ⇌ L-Citrulline + H+ + Phosphate  (cytosol)
   Genes: k141_137_19

13. Phosphoribosyl AMP cyclohydrolase, EC 3.5.4.19
   H2O + 1-(5-Phosphoribosyl)-AMP → 1-(5-Phosphoribosyl)-5-[(5-phosphoribosylamino)methylideneamino]imidazole-4-carboxamide  (cytosol)
   Genes: k141_89_4

14. Sulfinoalanine decarboxylase, EC 4.1.1.15, 4.1.1.29
   L-Cysteate + H+ → CO2 + Taurine  (cytosol)

15. O succinylhomoserine lyase  methanethiol, EC 4.2.99.9
   Methanethiol + O-Succinyl-L-homoserine → H+ + L-Methionine + Succinate  (cytosol)
   Genes: k141_94_29

16. Tryptophanase  L cysteine, EC 4.4.1.1, 4.4.1.28, 4.4.1.8
   L-Cysteine + H2O → Hydrogen sulfide + Ammonium + Pyruvate  (cytosol)
   Genes: k141_94_29

17. 2 keto 4 methylthiobutyrate transamination
   2-keto-4-methylthiobutyrate + L-Aspartate → L-Methionine + Oxaloacetate  (cytosol)
   Genes: k141_55_71

Genes: k141_253_26, k141_77_9, k141_89_10, k141_89_8, k141_89_6, k141_89_9, k141_133_9, k141_137_19, k141_89_4, k141_94_29, k141_55_71

Subsystem: Amino acids and related molecules